Pathway: Inositol phosphate metabolism - Salmonella enterica subsp. enterica serovar Typhimurium 798
KEGG pathway sef00562
Organism: Salmonella enterica subsp. enterica serovar Typhimurium 798 (Prokaryotes > Bacteria > Enterobacteria > Salmonella)
Genes are placed on KEGG's reference pathway by orthology. The organism may not use every step.
Class: Metabolism > Carbohydrate metabolism

[Reactions]
* 1D-myo-Inositol 3-phosphate => myo-Inositol. 1D-myo-Inositol 3-phosphate + H2O <=> myo-Inositol + Orthophosphate (R01187, EC 3.1.3.25). Catalysed by myo-inositol-1(or 4)-monophosphatase: suhB (UMN798_2750).
* Inositol 1-phosphate => myo-Inositol. Inositol 1-phosphate + H2O <=> myo-Inositol + Orthophosphate (R01185, EC 3.1.3.25). Catalysed by myo-inositol-1(or 4)-monophosphatase: suhB.
* myo-Inositol <=> 2,4,6/3,5-Pentahydroxycyclohexanone. myo-Inositol + NAD+ <=> 2,4,6/3,5-Pentahydroxycyclohexanone + NADH + H+ (R01183, EC 1.1.1.18). Catalysed by myo-inositol 2-dehydrogenase / D-chiro-inositol 1-dehydrogenase: iolG (UMN798_4792), UMN798_4800.
* 2,4,6/3,5-Pentahydroxycyclohexanone <=> 3D-3,5/4-Trihydroxycyclohexane-1,2-dione. 2,4,6/3,5-Pentahydroxycyclohexanone <=> 3D-3,5/4-Trihydroxycyclohexane-1,2-dione + H2O (R02782, EC 4.2.1.44). Catalysed by inosose dehydratase: iolE (UMN798_4791).
* 3D-3,5/4-Trihydroxycyclohexane-1,2-dione => 5-Deoxy-D-glucuronate. 3D-3,5/4-Trihydroxycyclohexane-1,2-dione + H2O <=> 5-Deoxy-D-glucuronate (R08603, EC 3.7.1.22). Catalysed by 3D-(3,5/4)-trihydroxycyclohexane-1,2-dione acylhydrolase (decyclizing): UMN798_4799.
* 5-Deoxy-D-glucuronate <=> 2-Deoxy-5-keto-D-gluconic acid (R08503, EC 5.3.1.30). Catalysed by 5-deoxy-glucuronate isomerase: UMN798_4787.
* 2-Deoxy-5-keto-D-gluconic acid => 2-Deoxy-5-keto-D-gluconic acid 6-phosphate. 2-Deoxy-5-keto-D-gluconic acid + ATP <=> 2-Deoxy-5-keto-D-gluconic acid 6-phosphate + ADP (R05661, EC 2.7.1.92). Catalysed by 5-dehydro-2-deoxygluconokinase: UMN798_4796.
* 3-Oxopropanoate => Acetyl-CoA. 3-Oxopropanoate + CoA + NAD+ <=> Acetyl-CoA + CO2 + NADH + H+ (R00705, EC 1.2.1.18, 1.2.1.27). Catalysed by malonate-semialdehyde dehydrogenase (acetylating) / methylmalonate-semialdehyde dehydrogenase: mmsA (UMN798_4788).
* 3-Oxopropanoate => Acetyl-CoA. 3-Oxopropanoate + CoA + NADP+ <=> Acetyl-CoA + CO2 + NADPH + H+ (R00706, EC 1.2.1.18). Catalysed by malonate-semialdehyde dehydrogenase (acetylating) / methylmalonate-semialdehyde dehydrogenase: mmsA.
* Glycerone phosphate => D-Glyceraldehyde 3-phosphate. D-Glyceraldehyde 3-phosphate <=> Glycerone phosphate (R01015, EC 5.3.1.1). Catalysed by triosephosphate isomerase (TIM): tpiA (UMN798_4424).
* myo-Inositol 4-phosphate => myo-Inositol. myo-Inositol 4-phosphate + H2O <=> myo-Inositol + Orthophosphate (R01186, EC 3.1.3.25). Catalysed by myo-inositol-1(or 4)-monophosphatase: suhB.
* 1D-chiro-Inositol <=> 1-Keto-D-chiro-inositol. 1D-chiro-Inositol + NAD+ <=> 1-Keto-D-chiro-inositol + NADH + H+ (R09951, EC 1.1.1.369). Catalysed by myo-inositol 2-dehydrogenase / D-chiro-inositol 1-dehydrogenase: iolG, UMN798_4800.
* 1-Keto-D-chiro-inositol <=> 2,4,6/3,5-Pentahydroxycyclohexanone (R09952, EC 5.3.99.11). Catalysed by 2-keto-myo-inositol isomerase: UMN798_4794, UMN798_4802.
